EMBL GEMs Bacteroides fragilis YCH46: Valine, leucine, and isoleucine metabolism
Organism: Bacteroides fragilis YCH46
15 reactions and 11 genes.
The model file names no subsystems; reactions are grouped by the subsystem or pathway that their identifiers have in BiGG, VMH, KEGG or MetaCyc, so a group may be only a fragment of its pathway.

1. Acetolactate synthase, EC 2.2.1.6
   H+ + 2 Pyruvate -> (S)-2-Acetolactate + CO2  (cytosol)
   Genes: (YP_099902.1 and YP_101038.1) or (YP_101037.1 and YP_101038.1)

2. Ketol-acid reductoisomerase (2,3-dihydroxy-3-methylbutanoate), EC 1.1.1.86
   (R)-2,3-Dihydroxy-3-methylbutanoate + NADP+ <-> (S)-2-Acetolactate + H+ + NADPH  (cytosol)

3. Dihydroxy-acid dehydratase (2,3-dihydroxy-3-methylbutanoate), EC 4.2.1.9
   (R)-2,3-Dihydroxy-3-methylbutanoate -> 3-Methyl-2-oxobutanoate + H2O  (cytosol)
   Genes: YP_101039.1

4. 2-isopropylmalate synthase, EC 2.3.3.13
   3-Methyl-2-oxobutanoate + Acetyl-CoA + H2O -> 3-Carboxy-3-hydroxy-4-methylpentanoate + CoA + H+  (cytosol)
   Genes: YP_100722.1 or YP_100725.1

5. 2-isopropylmalate hydratase, EC 4.2.1.33
   2-Isopropylmaleate + H2O <-> 3-Carboxy-3-hydroxy-4-methylpentanoate  (cytosol)
   Genes: YP_100724.1 or (YP_100723.1 and YP_100724.1)

6. Valine transaminase, EC 2.6.1.6
   2-Oxoglutarate + L-Valine <-> 3-Methyl-2-oxobutanoate + L-Glutamate  (cytosol)
   Genes: YP_101273.1

7. Isoleucine transaminase, EC 2.6.1.42
   2-Oxoglutarate + L-Isoleucine <-> (S)-3-Methyl-2-oxopentanoate + L-Glutamate  (cytosol)
   Genes: YP_101273.1

8. Leucine transaminase, EC 2.6.1.67
   2-Oxoglutarate + L-Leucine <-> 4-Methyl-2-oxopentanoate + L-Glutamate  (cytosol)
   Genes: YP_101273.1

9. 3-isopropylmalate dehydrogenase, EC 1.1.1.85
   3-Carboxy-2-hydroxy-4-methylpentanoate + NAD+ -> 3-Carboxy-4-methyl-2-oxopentanoate + H+ + NADH  (cytosol)
   Genes: YP_100721.1

10. 2-Oxo-4-methyl-3-carboxypentanoate decarboxylation, EC 1.1.1.85
   3-Carboxy-4-methyl-2-oxopentanoate + H+ -> 4-Methyl-2-oxopentanoate + CO2  (cytosol)
   Genes: YP_100721.1 (can also be spontaneous)

11. 3-isopropylmalate dehydratase, EC 4.2.1.33
   3-Carboxy-2-hydroxy-4-methylpentanoate <-> 2-Isopropylmaleate + H2O  (cytosol)
   Genes: YP_100724.1 or (YP_100723.1 and YP_100724.1)

12. L-threonine deaminase, EC 4.3.1.19
   L-Threonine -> 2-Oxobutanoate + Ammonium  (cytosol)
   Genes: YP_098549.1

13. 2-aceto-2-hydroxybutanoate synthase, EC 2.2.1.6
   2-Oxobutanoate + H+ + Pyruvate -> (S)-2-Aceto-2-hydroxybutanoate + CO2  (cytosol)
   Genes: (YP_099902.1 and YP_101038.1) or (YP_101037.1 and YP_101038.1)

14. Ketol-acid reductoisomerase (2-Acetolactate), EC 1.1.1.86
   (S)-2-Aceto-2-hydroxybutanoate + H+ + NADPH <-> (R)-2,3-Dihydroxy-3-methylpentanoate + NADP+  (cytosol)

15. Dihydroxy-acid dehydratase (2,3-dihydroxy-3-methylpentanoate), EC 4.2.1.9
   (R)-2,3-Dihydroxy-3-methylpentanoate -> (S)-3-Methyl-2-oxopentanoate + H2O  (cytosol)
   Genes: YP_101039.1

Genes: YP_099902.1, YP_101038.1, YP_101037.1, YP_101039.1, YP_101273.1, YP_100721.1, YP_100724.1, YP_100723.1, YP_100722.1, YP_100725.1, YP_098549.1